# Flagellar assembly - Campylobacter fetus subsp. fetus 82-40
KEGG pathway cff02040
Organism: Campylobacter fetus subsp. fetus 82-40 (Prokaryotes > Bacteria > Campylobacterota > Campylobacter)
Genes are placed on KEGG's reference pathway by orthology. The organism may not use every step.
Class: Cellular Processes > Cell motility

Genes:
  fliE (CFF8240_0704): flagellar hook-basal body complex protein (FliE) [K02408]
  fliF (CFF8240_0267): flagellar M-ring protein FliF [K02409]
  fliG (CFF8240_0266): flagellar motor switch protein FliG [K02410]
  CFF8240_0265: flagellar assembly protein [K02411]
  fliI (CFF8240_1695): flagellar protein export ATPase FliI [K02412; EC 7.4.2.8]
  CFF8240_0010: conserved hypothetical protein [K02414]
  fliL (CFF8240_0923): flagellar basal body-associated protein FliL [K02415]
  fliM (CFF8240_1512): flagellar motor switch protein FliM [K02416]
  CFF8240_1513: flagellar motor switch protein [K02417]
  fliN (CFF8240_0356): flagellar motor switch protein FliN [K02417]
  fliP (CFF8240_0755): flagellar biosynthetic protein FliP [K02419]
  fliQ (CFF8240_0203): flagellar biosynthetic protein FliQ [K02420]
  fliR (CFF8240_1438): flagellar biosynthetic protein FliR [K02421]
  flhA (CFF8240_1095): flagellar biosynthesis protein FlhA [K02400]
  flhB (CFF8240_0342): flagellar biosynthetic protein FlhB [K02401]
  CFF8240_0891: flagella basal body P-ring formation protein FlgA, putative [K02386]
  flgB (CFF8240_0706): flagellar basal-body rod protein FlgB [K02387]
  flgC (CFF8240_0705): flagellar basal-body rod protein FlgC [K02388]
  CFF8240_0009: flagellar hook assembly protein [K02389]
  flgE (CFF8240_1769): flagellar hook protein FlgE [K02390]
  CFF8240_0008: flagellar hook protein [K02390]
  CFF8240_0522: flagellar basal-body rod protein [K02391]
  flgG (CFF8240_0523): flagellar basal-body rod protein FlgG [K02392]
  flgH (CFF8240_0814): flagellar L-ring protein FlgH [K02393]
  flgI (CFF8240_0096): flagellar P-ring protein FlgI [K02394]
  CFF8240_0097: conserved hypothetical protein [K02395]
  flgK (CFF8240_0100): flagellar hook-associated protein FlgK [K02396]
  CFF8240_0683: flagellar hook-associated protein [K02397]
  CFF8240_1461: lipoprotein, putative [K09860]
  CFF8240_1460: conserved hypothetical protein [K24346]
  CFF8240_1635: flagellin B [K02406]
  CFF8240_1636: flagellin B [K02406]
  CFF8240_0520: flagellin [K02406]
  CFF8240_0092: flagellar hook-associated protein [K02407]
  fliS (CFF8240_0091): flagellar protein FliS [K02422]
  CFF8240_0230: flagellar motor protein [K02556]
  CFF8240_0231: flagellar motor protein [K02557]
  CFF8240_0517: chemotaxis protein MotB, putative [K02557]
  CFF8240_0781: probable amino-acid ABC transporter extracellular-binding protein yckK [K02424]
  CFF8240_0521: RNA polymerase sigma factor [K03086]
  rpoN (CFF8240_0853): RNA polymerase sigma-54 factor [K03092]
  CFF8240_1511: flagellar biosynthesis sigma factor FliA [K02405]
